One subsystem of EMBL GEMs Clostridium termitidis CT1112, a genome-scale metabolic model of Clostridium termitidis CT1112: 6 reactions and 5 genes.
The model file names no subsystems; reactions are grouped by the subsystem or pathway that their identifiers have in BiGG, VMH, KEGG or MetaCyc, so a group may be only a fragment of its pathway.

1. Alpha-glucuronidase, de-branching xylan
   H2O + Xylan (4 backbone units, 1 glcur side chain) ⇌ D-Glucuronate + Xylotetraose  (cytosol)
   Genes: WP_004623734.1

2. Exo-xylosidase
   3 H2O + Xylotetraose ⇌ 4 D-Xylose  (cytosol)
   Genes: WP_004622905.1 or WP_004628008.1

3. Exo-xylosidase
   2 H2O + Xylotriose ⇌ 3 D-Xylose  (cytosol)
   Genes: WP_004622905.1 or WP_004628008.1

4. Exo-xylosidase
   H2O + Xylobiose ⇌ 2 D-Xylose  (cytosol)
   Genes: WP_004622905.1 or WP_004628008.1

5. Xylanase (endo-acting) (extracellular)
   H2O + Xylan (12 backbone units, 3 glcur side chain) → Xylan (4 backbone units, 1 glcur side chain) + Xylan (8 backbone units, 2 glcur side chain)  (extracellular space)
   Genes: WP_004625225.1 or WP_004625996.1

6. Xylanase (endo-acting) (extracellular)
   H2O + Xylan (8 backbone units, 2 glcur side chain) → 2 Xylan (4 backbone units, 1 glcur side chain)  (extracellular space)
   Genes: WP_004625225.1 or WP_004625996.1

Genes: WP_004623734.1, WP_004625225.1, WP_004625996.1, WP_004622905.1, WP_004628008.1

Subsystem: Xylan Metabolism